AGORA2 Pseudomonas aeruginosa MRW44 1: Citric acid cycle
Organism: Pseudomonas aeruginosa MRW44 1
26 reactions and 33 genes.
Reactions are grouped by the subsystem they have in other AGORA2 strains.

reaction | equation | compartment | EC | gene rule | PMID
succinate dehyrdogenase | FADH2 + Ubiquinone-8 <=> FAD + Ubiquinol-8 | cytoplasm | 1.3.99.1 | (A542_RS0111465 and (WP_003087407.1 or A542_RS0111460)) or A542_RS0111450 or A542_RS0111455 | -
3-Carboxy-1-hydroxypropyl-ThPP:lipoamide | 3-Carboxy-1-hydroxypropyl-ThPP + lipoamide <=> S-Succinyldihydrolipoamide + Thiamine diphosphate | cytoplasm | 1.2.4.2 | 1198629.3.2310_11.peg or 1198629.3.2311_12.peg or 1198629.3.2312_13.peg | -
2-oxoglutarate dehydrogenase | 2-Oxoglutarate + H+ + Thiamine diphosphate => 3-Carboxy-1-hydroxypropyl-ThPP + CO2 | cytoplasm | 1.2.4.2 | 1198629.3.2310_11.peg or 1198629.3.2311_12.peg or 1198629.3.2312_13.peg | -
aconitase (half-reaction A, Citrate hydro-lyase) | Citrate <=> cis-Aconitate + H2O | cytoplasm | 4.2.1.3 | A542_RS0112505 or ((A542_RS0111345 or WP_003105996.1) and (A542_RS0112505 or A542_RS0111345)) | -
aconitase (half-reaction B, Isocitrate hydro-lyase) | cis-Aconitate + H2O <=> Isocitrate | cytoplasm | 4.2.1.3 | A542_RS0112505 or ((A542_RS0111345 or WP_003105996.1) and (A542_RS0111345 or A542_RS0112505)) | -
Isocitrate Dehydrogenase (NADP) | Isocitrate + NADP+ => 2-Oxoglutarate + CO2 + NADPH | cytoplasm | 1.1.1.42 | 1198629.3.3772_7.peg or 1198629.3.3773_10.peg or 1198629.3.3773_10.peg | -
Isocitrate lyase | Isocitrate => glyoxylate + Succinate | cytoplasm | 4.1.3.1 | 1198629.3.3783_41.peg | -
succinate dehydrogenase | FAD + Succinate => FADH2 + Fumarate | cytoplasm | - | - | -
fumarate reductase | Fumarate + Menaquinol 8 => Menaquinone 8 + Succinate | cytoplasm | 1.3.99.1 | 1198629.3.2309_23.peg | -
Malate dehydrogenase (menaquinone 8 as acceptor) | L-malate + Menaquinone 8 => Menaquinol 8 + Oxaloacetate | cytoplasm | 1.1.5.4 | 1198629.3.5438_40.peg or 1198629.3.5693_40.peg | -
citrate synthase | Acetyl-CoA + H2O + Oxaloacetate => Citrate + CoA + H+ | cytoplasm | 2.3.3.1, 2.3.3.16, 2.3.3.3 | - | -
Citrate Lyase | Citrate => Acetate + Oxaloacetate | cytoplasm | 4.1.3.6 | - | -
Malate Dehydrogenase | L-malate + NAD+ <=> H+ + NADH + Oxaloacetate | cytoplasm | 1.1.1.299, 1.1.1.37 | - | -
ITP oxaloacetate carboxy lyase adding ITP phosphoenolpyruvate forming, irreversible | ITP(3-) + Oxaloacetate => CO2 + IDP(3-) + Phosphoenolpyruvate | cytoplasm | - | WP_003114358.1 or A542_RS0102695 | -
phosphoenolpyruvate carboxykinase | ATP + Oxaloacetate <=> ADP + CO2 + Phosphoenolpyruvate | cytoplasm | 4.1.1.49 | - | -
Oxaloacetate synthase, reversible | Citrate + CoA + H+ <=> Acetyl-CoA + H2O + Oxaloacetate | cytoplasm | 2.3.3.1, 2.3.3.3, 4.1.3.7 | 1198629.3.2305.peg | -
succinate dehydrogenase (irreversible) (menaquinone8) | Menaquinone 8 + Succinate => Fumarate + Menaquinol 8 | cytoplasm | - | 1198629.3.2306_29.peg or 1198629.3.2307_33.peg | -
fumarate reductase | 2-Demethylmenaquinol 8 + Fumarate => 2-Demethylmenaquinone 8 + Succinate | cytoplasm | 1.3.99.1 | 1198629.3.2309_23.peg | -
succinate dehydrogenase (irreversible) | Ubiquinone-8 + Succinate => Fumarate + Ubiquinol-8 | cytoplasm | 1.3.5.2 | 1198629.3.2306_29.peg or 1198629.3.2307_33.peg | -
fumarate reductase | Fumarate + Ubiquinol-8 => Ubiquinone-8 + Succinate | cytoplasm | 1.3.99.1 | - | -
succinyl-CoA synthetase (ADP-forming) | ATP + CoA + Succinate <=> ADP + phosphate + Succinyl-CoA | cytoplasm | 6.2.1.5 | 1198629.3.2313_21.peg or 1198629.3.2314_20.peg | -
succinyl-CoA:enzyme N6-(dihydrolipoyl)lysine S-succinyltransferase, irreversible | dihydrolipoamide + Succinyl-CoA => S-Succinyldihydrolipoamide + CoA | cytoplasm | - | 1198629.3.2310_11.peg or 1198629.3.2311_12.peg or 1198629.3.2312_13.peg | -
Fumarase | Fumarate + H2O <=> L-malate | cytoplasm | 4.2.1.2 | 1198629.3.2783_36.peg or 1198629.3.2923_34.peg or 1198629.3.3467_36.peg | -
(S)-Malate:FAD oxidoreductase, irreversible | FAD + L-malate => FADH2 + Oxaloacetate | cytoplasm | - | A542_RS0126935 or A542_RS0128215 or WP_003099345.1 or WP_003102300.1 | -
Malate dehydrogenase (ubiquinone 8 as acceptor) | L-malate + Ubiquinone-8 => Oxaloacetate + Ubiquinol-8 | cytoplasm | 1.1.5.4 | 1198629.3.5438_40.peg or 1198629.3.5693_40.peg | -
malic enzyme (NAD) | L-malate + NAD+ => CO2 + NADH + Pyruvate | cytoplasm | 1.1.1.38 | WP_003103761.1 or A542_RS0128880 | -

Genes: 1198629.3.2310_11.peg, 1198629.3.2311_12.peg, 1198629.3.2312_13.peg, A542_RS0112505, A542_RS0111345, WP_003105996.1, 1198629.3.2309_23.peg, 1198629.3.2783_36.peg, 1198629.3.2923_34.peg, 1198629.3.3467_36.peg, 1198629.3.3772_7.peg, 1198629.3.3773_10.peg, 1198629.3.3783_41.peg, A542_RS0126935, A542_RS0128215, WP_003099345.1, WP_003102300.1, 1198629.3.5438_40.peg, 1198629.3.5693_40.peg, WP_003103761.1, A542_RS0128880, WP_003114358.1, A542_RS0102695, 1198629.3.2305.peg, A542_RS0111465, WP_003087407.1, A542_RS0111460, A542_RS0111450, A542_RS0111455, 1198629.3.2306_29.peg, 1198629.3.2307_33.peg, 1198629.3.2313_21.peg, 1198629.3.2314_20.peg